One subsystem of Mus musculus (SchroederLabWSU/ecMMU1868-TPS), a genome-scale metabolic model of Mus musculus: 6163 reactions and 291 genes (part 18 of 36).

2598. Y+LAT2 Utilized transport
   L-Arginine [cytoplasm] + Sodium [extracellular] + 0.24205 prot_A0A1D5RMA4 [cytoplasm] + L-Valine [extracellular] => L-Arginine [extracellular] + Sodium [cytoplasm] + L-Valine [cytoplasm]
   Genes: Slc7a6

2599. Y+LAT2 Utilized transport
   L-Leucine [extracellular] + Sodium [extracellular] + 0.477838 prot_A0A1D5RMA4 [cytoplasm] + L-Valine [cytoplasm] => L-Leucine [cytoplasm] + Sodium [cytoplasm] + L-Valine [extracellular]
   Genes: Slc7a6

2600. Y+LAT2 Utilized transport
   Sodium [extracellular] + Ornithine [cytoplasm] + 0.478438 prot_A0A1D5RMA4 [cytoplasm] + L-Valine [extracellular] => Sodium [cytoplasm] + Ornithine [extracellular] + L-Valine [cytoplasm]
   Genes: Slc7a6

2601. Major Facilitator(MFS) TCDB:2.A.1.44.1
   7.66029 prot_Q8BSM7 [cytoplasm] + L-Serine [extracellular] => L-Serine [cytoplasm]
   Genes: Slc43a1

2602. Y+LAT2 Utilized transport
   L-Arginine [cytoplasm] + Sodium [extracellular] + L-Proline [extracellular] + 0.24205 prot_A0A1D5RMA4 [cytoplasm] => L-Arginine [extracellular] + Sodium [cytoplasm] + L-Proline [cytoplasm]
   Genes: Slc7a6

2603. Y+LAT2 Utilized transport
   L-Asparagine [extracellular] + Sodium [extracellular] + Ornithine [cytoplasm] + 0.478438 prot_A0A1D5RMA4 [cytoplasm] => L-Asparagine [cytoplasm] + Sodium [cytoplasm] + Ornithine [extracellular]
   Genes: Slc7a6

2604. Na+/Ca2+-NH4+ exchange (reversible)
   Calcium [cytoplasm] + 4 Sodium [extracellular] + Ammonium [cytoplasm] + 29.3696 prot_Q91WD8 [cytoplasm] => Calcium [extracellular] + 4 Sodium [cytoplasm] + Ammonium [extracellular]
   Genes: Slc24a1

2605. Na+/Ca2+-NH4+ exchange (reversible)
   Calcium [cytoplasm] + 4 Sodium [extracellular] + Ammonium [cytoplasm] + 4.70746 prot_Q3UWW4 [cytoplasm] => Calcium [extracellular] + 4 Sodium [cytoplasm] + Ammonium [extracellular]
   Genes: Slc24a2

2606. Major Facilitator(MFS) TCDB:2.A.18.6.3
   L-Aspartate [extracellular] + Sodium [extracellular] + 5.63235 prot_Q9DCP2 [cytoplasm] => L-Aspartate [cytoplasm] + Sodium [cytoplasm]
   Genes: Slc38a3

2607. Y+LAT2 Utilized transport
   L-Arginine [cytoplasm] + L-Leucine [extracellular] + Sodium [extracellular] + 0.24205 prot_A0A1D5RMA4 [cytoplasm] => L-Arginine [extracellular] + L-Leucine [cytoplasm] + Sodium [cytoplasm]
   Genes: Slc7a6

2608. Y+LAT2 Utilized transport
   L-Citrulline [cytoplasm] + L-Isoleucine [extracellular] + Sodium [extracellular] + 0.242431 prot_A0A1D5RMA4 [cytoplasm] => L-Citrulline [extracellular] + L-Isoleucine [cytoplasm] + Sodium [cytoplasm]
   Genes: Slc7a6

2609. Y+LAT2 Utilized transport
   L-Citrulline [cytoplasm] + L-Homoserine [extracellular] + Sodium [extracellular] + 0.242431 prot_A0A1D5RMA4 [cytoplasm] => L-Citrulline [extracellular] + L-Homoserine [cytoplasm] + Sodium [cytoplasm]
   Genes: Slc7a6

2610. Major Facilitator(MFS) TCDB:2.A.1.44.1 (reversible)
   L-Homoserine [cytoplasm] + 7.12547 prot_Q8BSM7 [cytoplasm] => L-Homoserine [extracellular]
   Genes: Slc43a1

2611. Major Facilitator(MFS) TCDB:2.A.1.44.1
   L-Homoserine [extracellular] + 7.12547 prot_Q8BSM7 [cytoplasm] => L-Homoserine [cytoplasm]
   Genes: Slc43a1

2612. Transport of Leucylleucine, Reversible
   Leucylleucine [cytoplasm] => Leucylleucine [extracellular]

2613. Transport of Leucylleucine by the apical PEPT1 amino acid transporters across the brush border cells of the enterocytes of the intestine and renal cells
   H+ [extracellular] + Leucylleucine [extracellular] + 2.08248 prot_Q14BA3 [cytoplasm] => H+ [cytoplasm] + Leucylleucine [cytoplasm]
   Genes: Slc15a1

2614. Transport of Leucylleucine, Reversible (reversible)
   Leucylleucine [extracellular] => Leucylleucine [cytoplasm]

2615. HMR 9191
   31.0103 prot_P63115 [cytoplasm] + D-Serine [extracellular] => D-Serine [cytoplasm]
   Genes: Slc7a10

2616. HMR 9191
   1.4778 prot_P10852 [cytoplasm] + D-Serine [extracellular] => D-Serine [cytoplasm]
   Genes: Slc3a2

2617. Transport of Glycylproline
   Glycylproline [cytoplasm] => Glycylproline [extracellular]

2618. Transport of Glycylproline by the apical PEPT1 amino acid transporters across the brush border cells of the enterocytes of the intestine and renal cells
   Glycylproline [extracellular] + H+ [extracellular] + 4.5862 prot_Q14BA3 [cytoplasm] => Glycylproline [cytoplasm] + H+ [cytoplasm]
   Genes: Slc15a1

2619. Transport of Glycylproline (reversible)
   Glycylproline [extracellular] => Glycylproline [cytoplasm]

2620. Transport of Prolylglycine
   L-Prolinylglycine [cytoplasm] => L-Prolinylglycine [extracellular]

2621. Transport of Prolylglycine by the apical PEPT1 amino acid transporters across the brush border cells of the enterocytes of the intestine and renal cells
   H+ [extracellular] + L-Prolinylglycine [extracellular] + 7.46221 prot_Q14BA3 [cytoplasm] => H+ [cytoplasm] + L-Prolinylglycine [cytoplasm]
   Genes: Slc15a1

2622. Transport of Prolylglycine (reversible)
   L-Prolinylglycine [extracellular] => L-Prolinylglycine [cytoplasm]

2623. Transport of Guanidinoacetic Acid
   Chloride [extracellular] + Guanidinoacetic Acid [extracellular] + 2 Sodium [extracellular] => Chloride [cytoplasm] + Guanidinoacetic Acid [cytoplasm] + 2 Sodium [cytoplasm]

2624. Transport of Guanidinoacetic Acid (reversible)
   Guanidinoacetic Acid [cytoplasm] => Guanidinoacetic Acid [extracellular]

2625. Transport of Guanidinoacetic Acid
   Guanidinoacetic Acid [extracellular] => Guanidinoacetic Acid [cytoplasm]

2626. HMR 9603
   2 Chloride [extracellular] + Glycine Betaine [extracellular] + 3 Sodium [extracellular] + 1.021 prot_P31651 [cytoplasm] => 2 Chloride [cytoplasm] + Glycine Betaine [cytoplasm] + 3 Sodium [cytoplasm]
   Genes: Slc6a12

2627. GLYBt4 LPAREN 2 RPAREN r (reversible)
   Glycine Betaine [cytoplasm] + 2 Sodium [cytoplasm] + 1.021 prot_P31651 [cytoplasm] => Glycine Betaine [extracellular] + 2 Sodium [extracellular]
   Genes: Slc6a12

2628. GLYBt4 LPAREN 2 RPAREN r
   Glycine Betaine [extracellular] + 2 Sodium [extracellular] + 1.021 prot_P31651 [cytoplasm] => Glycine Betaine [cytoplasm] + 2 Sodium [cytoplasm]
   Genes: Slc6a12

2629. HMR 9613
   4-Aminobutanoate [extracellular] + Chloride [extracellular] + 2 Sodium [extracellular] + 6.79615 prot_P31649 [cytoplasm] => 4-Aminobutanoate [cytoplasm] + Chloride [cytoplasm] + 2 Sodium [cytoplasm]
   Genes: Slc6a13

2630. HMR 9613
   4-Aminobutanoate [extracellular] + Chloride [extracellular] + 2 Sodium [extracellular] + 40.6051 prot_P31650 [cytoplasm] => 4-Aminobutanoate [cytoplasm] + Chloride [cytoplasm] + 2 Sodium [cytoplasm]
   Genes: Slc6a11

2631. HMR 9613
   4-Aminobutanoate [extracellular] + Chloride [extracellular] + 2 Sodium [extracellular] + 23.9313 prot_P31648 [cytoplasm] => 4-Aminobutanoate [cytoplasm] + Chloride [cytoplasm] + 2 Sodium [cytoplasm]
   Genes: Slc6a1

2632. HMR 9620
   Choline [extracellular] + Chloride [extracellular] + Sodium [extracellular] + 3.38099 prot_Q3TPV0 [cytoplasm] => Choline [cytoplasm] + Chloride [cytoplasm] + Sodium [cytoplasm]
   Genes: Slc5a7

2633. Choline, sodium cotransport (reversible)
   Choline [cytoplasm] + Sodium [cytoplasm] + 3.38099 prot_Q3TPV0 [cytoplasm] => Choline [extracellular] + Sodium [extracellular]
   Genes: Slc5a7

2634. Choline, sodium cotransport
   Choline [extracellular] + Sodium [extracellular] + 3.38099 prot_Q3TPV0 [cytoplasm] => Choline [cytoplasm] + Sodium [cytoplasm]
   Genes: Slc5a7

2635. Choline uniport (reversible)
   Choline [cytoplasm] + 12.5038 prot_O70577 [cytoplasm] => Choline [extracellular]
   Genes: Slc22a2

2636. Choline uniport
   Choline [extracellular] + 12.5038 prot_O70577 [cytoplasm] => Choline [cytoplasm]
   Genes: Slc22a2

2637. Choline uniport (reversible)
   Choline [cytoplasm] + 3.66835 prot_Q3USA0 [cytoplasm] => Choline [extracellular]
   Genes: Slc22a5

2638. Choline uniport
   Choline [extracellular] + 3.66835 prot_Q3USA0 [cytoplasm] => Choline [cytoplasm]
   Genes: Slc22a5

2639. K+-Cl- cotransporter (NH4+)
   Chloride [extracellular] + Ammonium [extracellular] + 0.0979784 prot_Q9QY65 [cytoplasm] => Chloride [cytoplasm] + Ammonium [cytoplasm]
   Genes: Slc12a4

2640. K+-Cl- cotransporter (NH4+)
   Chloride [extracellular] + Ammonium [extracellular] + 3.56907 prot_Q9WVL3 [cytoplasm] => Chloride [cytoplasm] + Ammonium [cytoplasm]
   Genes: Slc12a7

2641. K+-Cl- cotransporter (NH4+)
   Chloride [extracellular] + Ammonium [extracellular] + 3.66421 prot_Q6P6P5 [cytoplasm] => Chloride [cytoplasm] + Ammonium [cytoplasm]
   Genes: Slc12a6

2642. Na+-Cl- cotransport
   Chloride [extracellular] + Sodium [extracellular] + 3.15027 prot_A0A1D5RLP7 [cytoplasm] => Chloride [cytoplasm] + Sodium [cytoplasm]
   Genes: Slc12a3

2643. Na+-K+-Cl- cotransport (NH4+)
   2 Chloride [extracellular] + Sodium [extracellular] + Ammonium [extracellular] + 3.59518 prot_P55014 [cytoplasm] => 2 Chloride [cytoplasm] + Sodium [cytoplasm] + Ammonium [cytoplasm]
   Genes: Slc12a1

2644. Na+-K+-Cl- cotransport (NH4+)
   2 Chloride [extracellular] + Sodium [extracellular] + Ammonium [extracellular] + 0.623716 prot_Q3TP36 [cytoplasm] => 2 Chloride [cytoplasm] + Sodium [cytoplasm] + Ammonium [cytoplasm]
   Genes: Slc12a2

2645. Transport of taurine into the intestinal cells by beta transport system
   Chloride [extracellular] + 2 Sodium [extracellular] + 0.256888 prot_O35316 [cytoplasm] + Taurine [extracellular] => Chloride [cytoplasm] + 2 Sodium [cytoplasm] + Taurine [cytoplasm]
   Genes: Slc6a6

2646. Taurine transport
   Taurine [cytoplasm] => Taurine [extracellular]

2647. Transport of taurine into the intestinal cells by PAT1
   H+ [extracellular] + 3.73469 prot_Q8K4D3 [cytoplasm] + Taurine [extracellular] => H+ [cytoplasm] + Taurine [cytoplasm]
   Genes: Slc36a1

2648. TAURt4 LPAREN 2 RPAREN r (reversible)
   2 Sodium [cytoplasm] + 0.256888 prot_O35316 [cytoplasm] + Taurine [cytoplasm] => 2 Sodium [extracellular] + Taurine [extracellular]
   Genes: Slc6a6

2649. TAURt4 LPAREN 2 RPAREN r
   2 Sodium [extracellular] + 0.256888 prot_O35316 [cytoplasm] + Taurine [extracellular] => 2 Sodium [cytoplasm] + Taurine [cytoplasm]
   Genes: Slc6a6

2650. Neurotransmitter:Sodium Symporter (Nss) Tcdb:2.A.22.3.3
   Chloride [extracellular] + Sodium [extracellular] + 0.256888 prot_O35316 [cytoplasm] + Taurine [extracellular] => Chloride [cytoplasm] + Sodium [cytoplasm] + Taurine [cytoplasm]
   Genes: Slc6a6

2651. L-carnitine outward transport (H+ antiport)
   L-Carnitine [cytoplasm] + H+ [extracellular] + 4.52644 prot_Q9Z306 [cytoplasm] => L-Carnitine [extracellular] + H+ [cytoplasm]
   Genes: Slc22a4

2652. L carnitine reversible transport
   L-Carnitine [extracellular] + 3.88875 prot_Q3USA0 [cytoplasm] => L-Carnitine [cytoplasm]
   Genes: Slc22a5

2653. L carnitine reversible transport (reversible)
   L-Carnitine [cytoplasm] + 3.88875 prot_Q3USA0 [cytoplasm] => L-Carnitine [extracellular]
   Genes: Slc22a5

2654. L-carnitine inward transport by Na+ symport
   L-Carnitine [extracellular] + Sodium [extracellular] + 3.88875 prot_Q3USA0 [cytoplasm] => L-Carnitine [cytoplasm] + Sodium [cytoplasm]
   Genes: Slc22a5

2655. Transport of Hexadecenoate (N-C16:1) via Carnitine Antiport (reversible)
   L-Carnitine [cytoplasm] + Hexadecenoate (N-C16:1) [extracellular] => L-Carnitine [extracellular] + Hexadecenoate (N-C16:1) [cytoplasm]

2656. Transport of Hexadecenoate (N-C16:1) via Carnitine Antiport
   L-Carnitine [extracellular] + Hexadecenoate (N-C16:1) [cytoplasm] => L-Carnitine [cytoplasm] + Hexadecenoate (N-C16:1) [extracellular]

2657. Hexadecenoate  n C161  transport in via uniport
   Hexadecenoate (N-C16:1) [extracellular] + 8.01653 prot_O35488 [cytoplasm] => Hexadecenoate (N-C16:1) [cytoplasm]
   Genes: Slc27a2

2658. Hexadecenoate  n C161  transport in via uniport (reversible)
   Hexadecenoate (N-C16:1) [cytoplasm] + 8.01653 prot_O35488 [cytoplasm] => Hexadecenoate (N-C16:1) [extracellular]
   Genes: Slc27a2

2659. ATP-binding Cassette (ABC) TCDB:3.A.1.211.1
   ATP [cytoplasm] + H2O [cytoplasm] + Hexadecenoate (N-C16:1) [cytoplasm] + 74.7814 prot_Q8BPY1 [cytoplasm] => ADP [cytoplasm] + H+ [cytoplasm] + Hexadecenoate (N-C16:1) [extracellular] + Orthophosphate [cytoplasm]
   Genes: Abca1

2660. HMR 6989
   Iodide [extracellular] + Sodium [extracellular] + 1.95861 prot_Q99PN0 [cytoplasm] => Iodide [cytoplasm] + Sodium [cytoplasm]
   Genes: Slc5a5

2661. Iodide uniport (reversible)
   Iodide [cytoplasm] + 1.9944 prot_Q8BYF6 [cytoplasm] => Iodide [extracellular]
   Genes: Slc5a8

2662. Iodide uniport
   Iodide [extracellular] + 1.9944 prot_Q8BYF6 [cytoplasm] => Iodide [cytoplasm]
   Genes: Slc5a8

2663. Na+ / iodide cotransport (reversible)
   Iodide [cytoplasm] + 2 Sodium [cytoplasm] + 1.95861 prot_Q99PN0 [cytoplasm] => Iodide [extracellular] + 2 Sodium [extracellular]
   Genes: Slc5a5

2664. Na+ / iodide cotransport
   Iodide [extracellular] + 2 Sodium [extracellular] + 1.95861 prot_Q99PN0 [cytoplasm] => Iodide [cytoplasm] + 2 Sodium [cytoplasm]
   Genes: Slc5a5

2665. Amino acid transporter ATB0+ Facilitated diffusion (reversible)
   Beta-Alanine [extracellular] => Beta-Alanine [cytoplasm]

2666. Y+LAT2 Utilized transport
   L-Arginine [cytoplasm] + L-Asparagine [extracellular] + Sodium [extracellular] + 0.24205 prot_A0A1D5RMA4 [cytoplasm] => L-Arginine [extracellular] + L-Asparagine [cytoplasm] + Sodium [cytoplasm]
   Genes: Slc7a6

2667. Major Facilitator(MFS) TCDB:2.A.1.44.1
   L-Asparagine [extracellular] + 5.8732 prot_Q8BSM7 [cytoplasm] => L-Asparagine [cytoplasm]
   Genes: Slc43a1

2668. Putrescine excretion  cytosol to extracellular (reversible)
   Putrescine [extracellular] => Putrescine [cytoplasm]

2669. Putrescine excretion  cytosol to extracellular
   Putrescine [cytoplasm] => Putrescine [extracellular]

2670. Transport of 5Alpha-Androstane-3, 17-Dione, Extracellular
   5Alpha-Androstane-3,17-Dione [cytoplasm] + ATP [cytoplasm] + H2O [cytoplasm] + 371.329 prot_A0A0G2JF49 [cytoplasm] => ADP [cytoplasm] + 5Alpha-Androstane-3,17-Dione [extracellular] + H+ [cytoplasm] + Orthophosphate [cytoplasm]
   Genes: Abcb1b

2671. Transport of Androst-4-Ene-3, 17-Dione, Extracellular
   Androst-4-Ene-3,17-Dione [cytoplasm] + ATP [cytoplasm] + H2O [cytoplasm] + 1223.2 prot_A0A0G2JF49 [cytoplasm] => ADP [cytoplasm] + Androst-4-Ene-3,17-Dione [extracellular] + H+ [cytoplasm] + Orthophosphate [cytoplasm]
   Genes: Abcb1b

2672. Glucuronidated compound transport
   Androsterone 3-Glucosiduronic Acid [cytoplasm] + ATP [cytoplasm] + H2O [cytoplasm] + 4.97839 prot_Q3UDM1 [cytoplasm] => ADP [cytoplasm] + Androsterone 3-Glucosiduronic Acid [extracellular] + H+ [cytoplasm] + Orthophosphate [cytoplasm]
   Genes: Abcc1

2673. Aquacob(III)alamin uptake
   Aquacob(III)Alamin [extracellular] => Aquacob(III)Alamin [cytoplasm]

2674. Transport of L-Arginosuccinic Acid
   L-Arginosuccinic Acid [cytoplasm] => L-Arginosuccinic Acid [extracellular]

2675. Alpha-tocotrienol (Vit. E) transport
   Alpha-Tocotrienol [extracellular] => Alpha-Tocotrienol [cytoplasm]

2676. Beta-Tocopherol (Vit. E) transport
   Beta-Tocopherol [extracellular] => Beta-Tocopherol [cytoplasm]

2677. Transport of 5Alpha-Pregnane-3, 20-Dione, Extracellular
   5Alpha-Pregnane-3,20-Dione [cytoplasm] + ATP [cytoplasm] + H2O [cytoplasm] + 878.638 prot_A0A0G2JF49 [cytoplasm] => 5Alpha-Pregnane-3,20-Dione [extracellular] + ADP [cytoplasm] + H+ [cytoplasm] + Orthophosphate [cytoplasm]
   Genes: Abcb1b

2678. Transport of 2-Hydroxyestrone, Extracellular
   2-Hydroxyestrone [cytoplasm] + ATP [cytoplasm] + H2O [cytoplasm] => 2-Hydroxyestrone [extracellular] + ADP [cytoplasm] + H+ [cytoplasm] + Orthophosphate [cytoplasm]

2679. Transport of 2-Methoxyestrone, Extracellular
   2-Methoxyestrone [cytoplasm] + ATP [cytoplasm] + H2O [cytoplasm] + 959.744 prot_A0A0G2JF49 [cytoplasm] => 2-Methoxyestrone [extracellular] + ADP [cytoplasm] + H+ [cytoplasm] + Orthophosphate [cytoplasm]
   Genes: Abcb1b

2680. Transport of 2-Hydroxyestradiol-17Beta, Extracellular
   2-Hydroxyestradiol [cytoplasm] + ATP [cytoplasm] + H2O [cytoplasm] + 455.353 prot_A0A0G2JF49 [cytoplasm] => 2-Hydroxyestradiol [extracellular] + ADP [cytoplasm] + H+ [cytoplasm] + Orthophosphate [cytoplasm]
   Genes: Abcb1b

2681. Transport of 2-Methoxyestradiol-17Beta, Extracellular
   2-Methoxyestradiol-17Beta [cytoplasm] + ATP [cytoplasm] + H2O [cytoplasm] + 392.348 prot_A0A0G2JF49 [cytoplasm] => 2-Methoxyestradiol-17Beta [extracellular] + ADP [cytoplasm] + H+ [cytoplasm] + Orthophosphate [cytoplasm]
   Genes: Abcb1b

2682. CAMP transport (ATP-dependent)
   ATP [cytoplasm] + 3,5-Cyclic Adenosine Monophosphate [cytoplasm] + H2O [cytoplasm] + 599.388 prot_E9Q236 [cytoplasm] => ADP [cytoplasm] + 3,5-Cyclic Adenosine Monophosphate [extracellular] + H+ [cytoplasm] + Orthophosphate [cytoplasm]
   Genes: Abcc4

2683. CAMP transport (ATP-dependent)
   ATP [cytoplasm] + 3,5-Cyclic Adenosine Monophosphate [cytoplasm] + H2O [cytoplasm] + 50.5515 prot_Q9JL43 [cytoplasm] => ADP [cytoplasm] + 3,5-Cyclic Adenosine Monophosphate [extracellular] + H+ [cytoplasm] + Orthophosphate [cytoplasm]
   Genes: Abcc5

2684. Transport of 17Alpha-Hydroxypregnenolone Sulfate, Extracellular
   17Alpha-Hydroxypregnenolone Sulfate [cytoplasm] + ATP [cytoplasm] + H2O [cytoplasm] + 1559.58 prot_A0A0G2JF49 [cytoplasm] => 17Alpha-Hydroxypregnenolone Sulfate [extracellular] + ADP [cytoplasm] + H+ [cytoplasm] + Orthophosphate [cytoplasm]
   Genes: Abcb1b

2685. Transport (ATP-Dependent) into Extracellular Space
   11-Dehydrothromboxane B2 [cytoplasm] + ATP [cytoplasm] + H2O [cytoplasm] + 77.711 prot_E9Q236 [cytoplasm] => 11-Dehydrothromboxane B2 [extracellular] + ADP [cytoplasm] + H+ [cytoplasm] + Orthophosphate [cytoplasm]
   Genes: Abcc4

2686. Transport (ATP-Dependent) into Extracellular Space
   11-Dehydrothromboxane B2 [cytoplasm] + ATP [cytoplasm] + H2O [cytoplasm] + 4.29573 prot_Q3UDM1 [cytoplasm] => 11-Dehydrothromboxane B2 [extracellular] + ADP [cytoplasm] + H+ [cytoplasm] + Orthophosphate [cytoplasm]
   Genes: Abcc1

2687. Transport (ATP-Dependent) into Extracellular Space
   4-Hydroxy-2-Nonenal [cytoplasm] + ATP [cytoplasm] + H2O [cytoplasm] + 4.96385 prot_Q3UDM1 [cytoplasm] => 4-Hydroxy-2-Nonenal [extracellular] + ADP [cytoplasm] + H+ [cytoplasm] + Orthophosphate [cytoplasm]
   Genes: Abcc1

2688. Transport (ATP-Dependent) into Extracellular Space
   9,10-Hydroxyoctadec-12(Z)-Enoate [cytoplasm] + ATP [cytoplasm] + H2O [cytoplasm] => 9,10-Hydroxyoctadec-12(Z)-Enoate [extracellular] + ADP [cytoplasm] + H+ [cytoplasm] + Orthophosphate [cytoplasm]

2689. Transport (ATP-Dependent) into Extracellular Space
   12,13-Hydroxyoctadec-9(Z)-Enoate [cytoplasm] + ATP [cytoplasm] + H2O [cytoplasm] => 12,13-Hydroxyoctadec-9(Z)-Enoate [extracellular] + ADP [cytoplasm] + H+ [cytoplasm] + Orthophosphate [cytoplasm]

2690. Transport of 5Alpha-Androstane-3Alpha, 17Beta-Diol, Extracellular
   5Alpha-Androstane-3Alpha,17Beta-Diol [cytoplasm] + ATP [cytoplasm] + H2O [cytoplasm] + 264.336 prot_A0A0G2JF49 [cytoplasm] => 5Alpha-Androstane-3Alpha,17Beta-Diol [extracellular] + ADP [cytoplasm] + H+ [cytoplasm] + Orthophosphate [cytoplasm]
   Genes: Abcb1b

2691. Transport of Allopregnanolone, Extracellular
   Allopregnanolone [cytoplasm] + ATP [cytoplasm] + H2O [cytoplasm] + 1356.16 prot_A0A0G2JF49 [cytoplasm] => Allopregnanolone [extracellular] + ADP [cytoplasm] + H+ [cytoplasm] + Orthophosphate [cytoplasm]
   Genes: Abcb1b

2692. Transport of 6-Trans-Leukotriene B4, Active Transport
   6-Trans-Leukotriene B4 (5S,12R-Dihydroxy-6E,8E,10E,14Z-Eicosatetraenoic Acid) [cytoplasm] + ATP [cytoplasm] + H2O [cytoplasm] => 6-Trans-Leukotriene B4 (5S,12R-Dihydroxy-6E,8E,10E,14Z-Eicosatetraenoic Acid) [extracellular] + ADP [cytoplasm] + H+ [cytoplasm] + Orthophosphate [cytoplasm]

2693. Transport (ATP-Dependent) into Extracellular Space
   15-Deoxy-Prostaglandin J2 [cytoplasm] + ATP [cytoplasm] + H2O [cytoplasm] + 36.8739 prot_E9Q236 [cytoplasm] => 15-Deoxy-Prostaglandin J2 [extracellular] + ADP [cytoplasm] + H+ [cytoplasm] + Orthophosphate [cytoplasm]
   Genes: Abcc4

2694. Transport (ATP-Dependent) into Extracellular Space
   15-Deoxy-Prostaglandin J2 [cytoplasm] + ATP [cytoplasm] + H2O [cytoplasm] + 4.83671 prot_Q3UDM1 [cytoplasm] => 15-Deoxy-Prostaglandin J2 [extracellular] + ADP [cytoplasm] + H+ [cytoplasm] + Orthophosphate [cytoplasm]
   Genes: Abcc1

2695. Transport of 5-S-Glutathionyl-Dopamine
   5-S-Glutathionyl-Dopamine [cytoplasm] + ATP [cytoplasm] + H2O [cytoplasm] + 0.313949 prot_A0A3B2W7A8 [cytoplasm] => 5-S-Glutathionyl-Dopamine [extracellular] + ADP [cytoplasm] + H+ [cytoplasm] + Orthophosphate [cytoplasm]
   Genes: Ralbp1

2696. Transport of 5-S-Glutathionyl-Dopamine
   5-S-Glutathionyl-Dopamine [cytoplasm] + ATP [cytoplasm] + H2O [cytoplasm] + 2.17491 prot_Q3UDM1 [cytoplasm] => 5-S-Glutathionyl-Dopamine [extracellular] + ADP [cytoplasm] + H+ [cytoplasm] + Orthophosphate [cytoplasm]
   Genes: Abcc1

2697. Transport of 5-S-Glutathionyl-L-Dopa
   5-S-Glutathionyl-L-Dopa [cytoplasm] + ATP [cytoplasm] + H2O [cytoplasm] + 0.0118146 prot_A0A3B2W7A8 [cytoplasm] => 5-S-Glutathionyl-L-Dopa [extracellular] + ADP [cytoplasm] + H+ [cytoplasm] + Orthophosphate [cytoplasm]
   Genes: Ralbp1

2698. Transport of 5-S-Glutathionyl-L-Dopa
   5-S-Glutathionyl-L-Dopa [cytoplasm] + ATP [cytoplasm] + H2O [cytoplasm] + 0.91054 prot_Q3UDM1 [cytoplasm] => 5-S-Glutathionyl-L-Dopa [extracellular] + ADP [cytoplasm] + H+ [cytoplasm] + Orthophosphate [cytoplasm]
   Genes: Abcc1

2699. Transport of 21-Hydroxyallopregnanolone, Extracellular
   21-Hydroxyallopregnanolone [cytoplasm] + ATP [cytoplasm] + H2O [cytoplasm] + 974.74 prot_A0A0G2JF49 [cytoplasm] => 21-Hydroxyallopregnanolone [extracellular] + ADP [cytoplasm] + H+ [cytoplasm] + Orthophosphate [cytoplasm]
   Genes: Abcb1b

2700. Transport of 5, 12, 20-Trihete, Active Transport
   5,12,20-Trihete [cytoplasm] + ATP [cytoplasm] + H2O [cytoplasm] => 5,12,20-Trihete [extracellular] + ADP [cytoplasm] + H+ [cytoplasm] + Orthophosphate [cytoplasm]

2701. Transport of 15(R)-HEPE, Extracellular Space, Active Transport
   15R-Hydroxy-5Z,8Z,11Z,13E,17Z-Eicosapentaenoic Acid [cytoplasm] + ATP [cytoplasm] + H2O [cytoplasm] => 15R-Hydroxy-5Z,8Z,11Z,13E,17Z-Eicosapentaenoic Acid [extracellular] + ADP [cytoplasm] + H+ [cytoplasm] + Orthophosphate [cytoplasm]

2702. Transport of Leukotriene B5, Active Transport
   Leukotriene B5 [cytoplasm] + ATP [cytoplasm] + H2O [cytoplasm] => Leukotriene B5 [extracellular] + ADP [cytoplasm] + H+ [cytoplasm] + Orthophosphate [cytoplasm]

2703. Transport (ATP-Dependent) into Extracellular Space
   (+-)-5-Hydroxy-6E,8Z,11Z,14Z,17Z-Eicosapentaenoic Acid [cytoplasm] + ATP [cytoplasm] + H2O [cytoplasm] + 13.9013 prot_E9Q236 [cytoplasm] => (+-)-5-Hydroxy-6E,8Z,11Z,14Z,17Z-Eicosapentaenoic Acid [extracellular] + ADP [cytoplasm] + H+ [cytoplasm] + Orthophosphate [cytoplasm]
   Genes: Abcc4

2704. Transport (ATP-Dependent) into Extracellular Space
   (+-)-5-Hydroxy-6E,8Z,11Z,14Z,17Z-Eicosapentaenoic Acid [cytoplasm] + ATP [cytoplasm] + H2O [cytoplasm] + 1.05053 prot_Q3UDM1 [cytoplasm] => (+-)-5-Hydroxy-6E,8Z,11Z,14Z,17Z-Eicosapentaenoic Acid [extracellular] + ADP [cytoplasm] + H+ [cytoplasm] + Orthophosphate [cytoplasm]
   Genes: Abcc1

2705. Transport (ATP-Dependent) into Extracellular Space
   18R-Hydroxy-5Z,8Z,11Z,14Z,16E-Eicosapentaenoic Acid [cytoplasm] + ATP [cytoplasm] + H2O [cytoplasm] + 12.7845 prot_E9Q236 [cytoplasm] => 18R-Hydroxy-5Z,8Z,11Z,14Z,16E-Eicosapentaenoic Acid [extracellular] + ADP [cytoplasm] + H+ [cytoplasm] + Orthophosphate [cytoplasm]
   Genes: Abcc4

2706. Transport (ATP-Dependent) into Extracellular Space
   18R-Hydroxy-5Z,8Z,11Z,14Z,16E-Eicosapentaenoic Acid [cytoplasm] + ATP [cytoplasm] + H2O [cytoplasm] + 0.937476 prot_Q3UDM1 [cytoplasm] => 18R-Hydroxy-5Z,8Z,11Z,14Z,16E-Eicosapentaenoic Acid [extracellular] + ADP [cytoplasm] + H+ [cytoplasm] + Orthophosphate [cytoplasm]
   Genes: Abcc1

2707. Transport (ATP-Dependent) into Extracellular Space
   5,15-Dihydroxyeicosatetraenoic Acid [cytoplasm] + ATP [cytoplasm] + H2O [cytoplasm] + 19.4698 prot_E9Q236 [cytoplasm] => 5,15-Dihydroxyeicosatetraenoic Acid [extracellular] + ADP [cytoplasm] + H+ [cytoplasm] + Orthophosphate [cytoplasm]
   Genes: Abcc4

2708. Transport (ATP-Dependent) into Extracellular Space
   5,15-Dihydroxyeicosatetraenoic Acid [cytoplasm] + ATP [cytoplasm] + H2O [cytoplasm] + 0.790967 prot_Q3UDM1 [cytoplasm] => 5,15-Dihydroxyeicosatetraenoic Acid [extracellular] + ADP [cytoplasm] + H+ [cytoplasm] + Orthophosphate [cytoplasm]
   Genes: Abcc1

2709. Cys-Gly transport in via proton symport
   L-Cysteinylglycine [extracellular] + 2 H+ [extracellular] + 0.231547 prot_Q8VEK9 [cytoplasm] => L-Cysteinylglycine [cytoplasm] + 2 H+ [cytoplasm]
   Genes: Slc15a2

2710. CGMP transport (ATP-dependent)
   3,5-Cyclic Guanosine Monophosphate [cytoplasm] + ATP [cytoplasm] + H2O [cytoplasm] + 599.388 prot_E9Q236 [cytoplasm] => 3,5-Cyclic Guanosine Monophosphate [extracellular] + ADP [cytoplasm] + H+ [cytoplasm] + Orthophosphate [cytoplasm]
   Genes: Abcc4

2711. CGMP transport (ATP-dependent)
   3,5-Cyclic Guanosine Monophosphate [cytoplasm] + ATP [cytoplasm] + H2O [cytoplasm] + 50.5515 prot_Q9JL43 [cytoplasm] => 3,5-Cyclic Guanosine Monophosphate [extracellular] + ADP [cytoplasm] + H+ [cytoplasm] + Orthophosphate [cytoplasm]
   Genes: Abcc5

2712. Transport of Cholesterol Sulfate, Extracellular Space, within Lipoproteins
   Cholesterol Sulfate [cytoplasm] => Cholesterol Sulfate [extracellular]

2713. CO2 transporter via diffusion
   CO2 [extracellular] => CO2 [cytoplasm]

2714. CO2 transporter via diffusion (reversible)
   CO2 [cytoplasm] => CO2 [extracellular]

2715. Core4 (Mucin O-Glycan) Export
   Core 4 [Golgi] => Core 4 [extracellular]

2716. Core5 (Mucin O-Glycan) Export
   Core 5 [Golgi] => Core 5 [extracellular]

2717. HMR 9660 (reversible)
   Core 5 [extracellular] => Core 5 [cytoplasm]

2718. HMR 9660
   Core 5 [cytoplasm] => Core 5 [extracellular]

2719. Core7 (Mucin O-Glycan) Export
   Core 7 [Golgi] => Core 7 [extracellular]

2720. HMR 9661 (reversible)
   Core 7 [extracellular] => Core 7 [cytoplasm]

2721. HMR 9661
   Core 7 [cytoplasm] => Core 7 [extracellular]

2722. Core8 (Mucin O-Glycan) Export
   Core 8 [Golgi] => Core 8 [extracellular]

2723. HMR 9662 (reversible)
   Core 8 [extracellular] => Core 8 [cytoplasm]

2724. HMR 9662
   Core 8 [cytoplasm] => Core 8 [extracellular]

2725. Chondroitin sulfate A transport, golgi to extracellular
   Chondroitin Sulfate A (GalNac4S-Glca) Proteoglycan [Golgi] => Chondroitin Sulfate A (GalNac4S-Glca) Proteoglycan [extracellular]

2726. Chondroitin sulfate B transport, golgi to extracellular
   Chondroitin Sulfate B / Dermatan Sulfate (Idoa2S-GalNac4S) Proteoglycan [Golgi] => Chondroitin Sulfate B / Dermatan Sulfate (Idoa2S-GalNac4S) Proteoglycan [extracellular]

2727. Chondroitin sulfate C transport, golgi to extracellular
   Chondroitin Sulfate C (GalNac6S-Glca) Proteoglycan [Golgi] => Chondroitin Sulfate C (GalNac6S-Glca) Proteoglycan [extracellular]

2728. Chondroitin sulfate D transport, golgi to extracellular
   Chondroitin Sulfate D (GlcNac6S-Glca2S) Proteoglycan [Golgi] => Chondroitin Sulfate D (GlcNac6S-Glca2S) Proteoglycan [extracellular]

2729. Chondroitin sulfate E transport, golgi to extracellular
   Chondroitin Sulfate E (GalNac4,6Dis-Glca) Proteoglycan [Golgi] => Chondroitin Sulfate E (GalNac4,6Dis-Glca) Proteoglycan [extracellular]

2730. Transport of q10
   Ubiquinone-10 [extracellular] => Ubiquinone-10 [cytoplasm]

2731. Transport of q10 (reversible)
   Ubiquinone-10 [cytoplasm] => Ubiquinone-10 [extracellular]

2732. Transport of 3Beta-Hydroxyandrost-5-En-17-One
   ATP [cytoplasm] + 3Beta-Hydroxyandrost-5-En-17-One [cytoplasm] + H2O [cytoplasm] => ADP [cytoplasm] + 3Beta-Hydroxyandrost-5-En-17-One [extracellular] + H+ [cytoplasm] + Orthophosphate [cytoplasm]

2733. Extracellular Transport of Digalactosylceramidesulfate, Active Transport
   ATP [cytoplasm] + Digalactosylceramidesulfate [cytoplasm] + H2O [cytoplasm] + 0.670853 prot_A0A0G2JF49 [cytoplasm] => ADP [cytoplasm] + Digalactosylceramidesulfate [extracellular] + H+ [cytoplasm] + Orthophosphate [cytoplasm]
   Genes: Abcb1b

2734. Extracellular Transport of Digalactosylceramidesulfate, Active Transport
   ATP [cytoplasm] + Digalactosylceramidesulfate [cytoplasm] + H2O [cytoplasm] + 2.17491 prot_Q3UDM1 [cytoplasm] => ADP [cytoplasm] + Digalactosylceramidesulfate [extracellular] + H+ [cytoplasm] + Orthophosphate [cytoplasm]
   Genes: Abcc1

2735. Transport of Digalactosylceramidesulfate
   Digalactosylceramidesulfate [cytoplasm] => Digalactosylceramidesulfate [extracellular]

2736. Dopamine 3-O-Glucuronide Transport
   ATP [cytoplasm] + Dopamine-3-O-Glucuronide [cytoplasm] + H2O [cytoplasm] + 2.17491 prot_Q3UDM1 [cytoplasm] => ADP [cytoplasm] + Dopamine-3-O-Glucuronide [extracellular] + H+ [cytoplasm] + Orthophosphate [cytoplasm]
   Genes: Abcc1

2737. Dopamine 4-O-Glucuronide Transport
   ATP [cytoplasm] + Dopamine-4-O-Glucuronide [cytoplasm] + H2O [cytoplasm] + 2.25032 prot_Q3UDM1 [cytoplasm] => ADP [cytoplasm] + Dopamine-4-O-Glucuronide [extracellular] + H+ [cytoplasm] + Orthophosphate [cytoplasm]
   Genes: Abcc1

2738. Dopamine 4-0-Sulfate Transport (Diffusion)
   Dopamine 4-O-Sulphate [cytoplasm] => Dopamine 4-O-Sulphate [extracellular]

2739. Dopamine 3-0-sulfate transport (diffusion)
   Dopamine 3-O-Sulfate [cytoplasm] => Dopamine 3-O-Sulfate [extracellular]

2740. Transport of Desmosterol, Extracellular Space, within Lipoproteins
   Desmosterol [cytoplasm] => Desmosterol [extracellular]

2741. Dst Antigen (Mucin O-Glycan) Export
   Disialyl-T Antigen [Golgi] => Disialyl-T Antigen [extracellular]

2742. HMR 7173 (reversible)
   Disialyl-T Antigen [extracellular] => Disialyl-T Antigen [cytoplasm]

2743. HMR 7173
   Disialyl-T Antigen [cytoplasm] => Disialyl-T Antigen [extracellular]

2744. D-3-amino-isobutyrate transport
   D-3-Amino-Isobutanoate [cytoplasm] => D-3-Amino-Isobutanoate [extracellular]

2745. Transport of 16Alpha-Hydroxydehydroepiandrosterone, Extracellular
   ATP [cytoplasm] + 16Alpha-Hydroxydehydroepiandrosterone [cytoplasm] + H2O [cytoplasm] + 891.19 prot_A0A0G2JF49 [cytoplasm] => ADP [cytoplasm] + 16Alpha-Hydroxydehydroepiandrosterone [extracellular] + H+ [cytoplasm] + Orthophosphate [cytoplasm]
   Genes: Abcb1b

2746. Transport of Trans, Cis, Cis-2, 11, 14-Eicosatrienoic Acid
   ATP [cytoplasm] + Trans,Cis,Cis-2,11,14-Eicosatrienoic Acid [cytoplasm] + H2O [cytoplasm] => ADP [cytoplasm] + Trans,Cis,Cis-2,11,14-Eicosatrienoic Acid [extracellular] + H+ [cytoplasm] + Orthophosphate [cytoplasm]

2747. Glucuronidated compound transport
   ATP [cytoplasm] + 16-Glucuronide-Estriol [cytoplasm] + H2O [cytoplasm] + 25.7148 prot_Q3UDM1 [cytoplasm] => ADP [cytoplasm] + 16-Glucuronide-Estriol [extracellular] + H+ [cytoplasm] + Orthophosphate [cytoplasm]
   Genes: Abcc1

2748. ABC transporter
   ATP [cytoplasm] + Estrone 3-Glucosiduronic Acid [cytoplasm] + H2O [cytoplasm] + 0.641818 prot_Q9CVX4 [cytoplasm] => ADP [cytoplasm] + Estrone 3-Glucosiduronic Acid [extracellular] + H+ [cytoplasm] + Orthophosphate [cytoplasm]
   Genes: Abcc3

2749. Transport of Estrone, Extracellular
   ATP [cytoplasm] + Estrone [cytoplasm] + H2O [cytoplasm] => ADP [cytoplasm] + Estrone [extracellular] + H+ [cytoplasm] + Orthophosphate [cytoplasm]

2750. Transport of Ethylmalonic Acid
   Ethylmalonic Acid [cytoplasm] => Ethylmalonic Acid [extracellular]

2751. Uptake of food iron by DMT1 transporter
   Iron (Fe2+) [extracellular] + H+ [extracellular] + 1.86302 prot_P49282 [cytoplasm] => Iron (Fe2+) [cytoplasm] + H+ [cytoplasm]
   Genes: Slc11a2

2752. Iron  II  transport
   Iron (Fe2+) [extracellular] => Iron (Fe2+) [cytoplasm]

2753. Ferric iron uptake, plasma membrane
   Iron (Fe3+) [cytoplasm] + 1.873 prot_Q9JHI9 [cytoplasm] => Iron (Fe3+) [extracellular]
   Genes: Slc40a1

2754. Ganglioside Ga1 (Asialo Gm1) Endocytosis
   Gibberellin A1 [extracellular] => Gibberellin A1 [lysosome]

2755. Ganglioside Gd3 Endocytosis
   Gd3 [extracellular] => Gd3 [Golgi]

2756. Ganglioside Gd3 Endocytosis
   Gd3 [extracellular] => Gd3 [lysosome]

2757. Glucose transport via membrane vesicle
   D-Glucose [endoplasmic_reticulum] => D-Glucose [extracellular]

2758. Transport of D-glucose from extracellular space to cytosol of mucosal cells in small intestine
   ATP [cytoplasm] + D-Glucose [extracellular] + H2O [cytoplasm] + 2 Sodium [extracellular] + 0.955397 prot_O70122 [cytoplasm] => ADP [cytoplasm] + D-Glucose [cytoplasm] + H+ [cytoplasm] + 2 Sodium [cytoplasm] + Orthophosphate [cytoplasm]
   Genes: Slc5a1

2759. Glucose transport  uniport (reversible)
   D-Glucose [cytoplasm] + 0.0449605 prot_A0A0G2JDD0 [cytoplasm] => D-Glucose [extracellular]
   Genes: Slc2a4

2760. Glucose transport  uniport
   D-Glucose [extracellular] + 0.0449605 prot_A0A0G2JDD0 [cytoplasm] => D-Glucose [cytoplasm]
   Genes: Slc2a4

2761. Glucose transport  uniport (reversible)
   D-Glucose [cytoplasm] + 49.6412 prot_A2A4V1 [cytoplasm] => D-Glucose [extracellular]
   Genes: Slc2a10

2762. Glucose transport  uniport
   D-Glucose [extracellular] + 49.6412 prot_A2A4V1 [cytoplasm] => D-Glucose [cytoplasm]
   Genes: Slc2a10

2763. Glucose transport  uniport (reversible)
   D-Glucose [cytoplasm] + 1.3855 prot_A0A5H1ZRL6 [cytoplasm] => D-Glucose [extracellular]
   Genes: Slc2a9

2764. Glucose transport  uniport
   D-Glucose [extracellular] + 1.3855 prot_A0A5H1ZRL6 [cytoplasm] => D-Glucose [cytoplasm]
   Genes: Slc2a9

2765. Glucose transport  uniport (reversible)
   D-Glucose [cytoplasm] + 12.4266 prot_B2RRB2 [cytoplasm] => D-Glucose [extracellular]
   Genes: Slc2a12

2766. Glucose transport  uniport
   D-Glucose [extracellular] + 12.4266 prot_B2RRB2 [cytoplasm] => D-Glucose [cytoplasm]
   Genes: Slc2a12

2767. Glucose transport  uniport (reversible)
   D-Glucose [cytoplasm] + 24.9264 prot_Q8BTM5 [cytoplasm] => D-Glucose [extracellular]
   Genes: Slc2a1

2768. Glucose transport  uniport
   D-Glucose [extracellular] + 24.9264 prot_Q8BTM5 [cytoplasm] => D-Glucose [cytoplasm]
   Genes: Slc2a1

2769. Glucose transport  uniport (reversible)
   D-Glucose [cytoplasm] + 0.140409 prot_A2AR27 [cytoplasm] => D-Glucose [extracellular]
   Genes: Slc2a6

2770. Glucose transport  uniport
   D-Glucose [extracellular] + 0.140409 prot_A2AR27 [cytoplasm] => D-Glucose [cytoplasm]
   Genes: Slc2a6

2771. Glucose transport  uniport (reversible)
   D-Glucose [cytoplasm] + 45.4551 prot_Q2TK25 [cytoplasm] => D-Glucose [extracellular]
   Genes: Slc2a8

2772. Glucose transport  uniport
   D-Glucose [extracellular] + 45.4551 prot_Q2TK25 [cytoplasm] => D-Glucose [cytoplasm]
   Genes: Slc2a8

2773. Glucose transport  uniport (reversible)
   D-Glucose [cytoplasm] + 1.37571 prot_E9PXR7 [cytoplasm] => D-Glucose [extracellular]
   Genes: Slc2a2

2774. Glucose transport  uniport
   D-Glucose [extracellular] + 1.37571 prot_E9PXR7 [cytoplasm] => D-Glucose [cytoplasm]
   Genes: Slc2a2

2775. Glucose transport  uniport (reversible)
   D-Glucose [cytoplasm] + 2.29885 prot_B1ARZ3 [cytoplasm] => D-Glucose [extracellular]
   Genes: Slc2a7

2776. Glucose transport  uniport
   D-Glucose [extracellular] + 2.29885 prot_B1ARZ3 [cytoplasm] => D-Glucose [cytoplasm]
   Genes: Slc2a7

2777. Glucose transport  uniport (reversible)
   D-Glucose [cytoplasm] + 1.70251 prot_Q61607 [cytoplasm] => D-Glucose [extracellular]
   Genes: Slc2a3

2778. Glucose transport  uniport
   D-Glucose [extracellular] + 1.70251 prot_Q61607 [cytoplasm] => D-Glucose [cytoplasm]
   Genes: Slc2a3

2779. D-glucose transport in via proton symport (reversible)
   D-Glucose [cytoplasm] + 2 H+ [cytoplasm] + 0.955397 prot_O70122 [cytoplasm] => D-Glucose [extracellular] + 2 H+ [extracellular]
   Genes: Slc5a1

2780. D-glucose transport in via proton symport
   D-Glucose [extracellular] + 2 H+ [extracellular] + 0.955397 prot_O70122 [cytoplasm] => D-Glucose [cytoplasm] + 2 H+ [cytoplasm]
   Genes: Slc5a1

2781. Glucose transport via sodium symport (reversible)
   D-Glucose [cytoplasm] + Sodium [cytoplasm] + 0.291118 prot_D3YW46 [cytoplasm] => D-Glucose [extracellular] + Sodium [extracellular]
   Genes: Slc5a11

2782. Glucose transport via sodium symport
   D-Glucose [extracellular] + 2 Sodium [extracellular] + 0.955397 prot_O70122 [cytoplasm] => D-Glucose [cytoplasm] + 2 Sodium [cytoplasm]
   Genes: Slc5a1

2783. Glucose transport via sodium symport (reversible)
   D-Glucose [cytoplasm] + Sodium [cytoplasm] + 0.43472 prot_Q3UMR9 [cytoplasm] => D-Glucose [extracellular] + Sodium [extracellular]
   Genes: Slc5a3

2784. Glucose transport via sodium symport
   D-Glucose [extracellular] + Sodium [extracellular] + 0.291118 prot_D3YW46 [cytoplasm] => D-Glucose [cytoplasm] + Sodium [cytoplasm]
   Genes: Slc5a11

2785. Glucose transport via sodium symport (reversible)
   D-Glucose [cytoplasm] + Sodium [cytoplasm] + 4.57086 prot_Q923I7 [cytoplasm] => D-Glucose [extracellular] + Sodium [extracellular]
   Genes: Slc5a2

2786. Glucose transport via sodium symport
   D-Glucose [extracellular] + Sodium [extracellular] + 0.43472 prot_Q3UMR9 [cytoplasm] => D-Glucose [cytoplasm] + Sodium [cytoplasm]
   Genes: Slc5a3

2787. Glucose transport via sodium symport (reversible)
   D-Glucose [cytoplasm] + Sodium [cytoplasm] + 2.53174 prot_F6UXY4 [cytoplasm] => D-Glucose [extracellular] + Sodium [extracellular]
   Genes: Slc5a10

Subsystem: Transport, extracellular